Amino Acid Metabolism in an organism or community that the file does not name
Subsystem of SRR9219941.asm1 (Gibbons-Lab/2021_microbiome_course_data), a genome-scale metabolic model of an organism or community that the file does not name. It holds 44 reactions and 20 genes.
The model file names no subsystems; reactions are grouped by the subsystem or pathway that their identifiers have in BiGG, VMH, KEGG or MetaCyc, so a group may be only a fragment of its pathway.

1. 2 methylbutanal dehydrogenase acid forming
   2 methylbutyraldehyde + H2O + Nicotinamide adenine dinucleotide <-> 2 methyl butanoic acid + 2 H+ + Nicotinamide adenine dinucleotide - reduced  (cytosol)

2. Acetolactate synthase, EC 2.2.1.6
   (S)-2-Acetolactate + Thiamine diphosphate <-> Hydroxy ethyl Thiamin diphosphate + Pyruvate  (cytosol)
   Genes: k141_77_5

3. O3-Acetyl-L-serine acetate-lyase (adding hydrogen sulfide)
   O-Acetyl-L-serine + Reduced thioredoxin + Thiosulfate -> Acetate + L-Cysteine + Sulfite + Oxidized thioredoxin + H+  (cytosol)
   Genes: k141_65_15

4. Aspartate transaminase
   2-Oxoglutarate + L-Cysteine -> L-Glutamate + Mercaptopyruvate  (cytosol)
   Genes: k141_185_86

5. Aminopeptidase
   Ala L glu L + H2O <-> L-Alanine + L-Glutamate  (cytosol)
   Genes: k141_185_8

6. L-alanine dehydrogenase, EC 1.4.1.1
   L-Alanine + H2O + Nicotinamide adenine dinucleotide -> H+ + Nicotinamide adenine dinucleotide - reduced + Ammonium + Pyruvate  (cytosol)
   Genes: k141_91_49

7. Aminopeptidase
   Ala-Gln + H2O <-> L-Alanine + L-Glutamine  (cytosol)
   Genes: k141_185_8

8. Aminopeptidase
   Ala L asp L + H2O <-> L-Alanine + L-Aspartate  (cytosol)
   Genes: k141_185_8

9. Aminopeptidase
   H2O + H+ + Met L ala L C8H16N2O3S <-> L-Alanine + L-Methionine  (cytosol)
   Genes: k141_185_8

10. Aminopeptidase
   Ala-L-Thr-L + H2O <-> L-Alanine + L-Threonine  (cytosol)
   Genes: k141_185_8

11. Aminopeptidase
   L-alanylglycine + H2O <-> L-Alanine + Glycine  (cytosol)
   Genes: k141_185_8

12. Aminopeptidase
   Ala-Leu + H2O <-> L-Alanine + L-Leucine  (cytosol)
   Genes: k141_185_8

13. Aminopeptidase
   Ala-His + H2O <-> L-Alanine + L-Histidine  (cytosol)
   Genes: k141_185_8

14. Gly-Leu aminopeptidase
   Gly-Leu + H2O <-> Glycine + L-Leucine + H+  (cytosol)
   Genes: k141_185_8

15. Aminopeptidase
   Gly asn L + H2O <-> L-Asparagine + Glycine  (cytosol)
   Genes: k141_185_8

16. Aminopeptidase
   Gly asp L + H2O <-> L-Aspartate + Glycine  (cytosol)
   Genes: k141_185_8

17. Aminopeptidase
   Gly-Gln + H2O <-> L-Glutamine + Glycine  (cytosol)
   Genes: k141_185_8

18. Carbamoyl-phosphate synthase (glutamine-hydrolysing)
   2 ATP + L-Glutamine + H2O + Bicarbonate -> 2 ADP + Carbamoyl phosphate + L-Glutamate + 2 H+ + Phosphate  (cytosol)
   Genes: k141_172_98 and k141_172_99

19. Ornithine carbamoyltransferase
   Carbamoyl phosphate + Ornithine <-> L-Citrulline + H+ + Phosphate  (cytosol)
   Genes: k141_79_20

20. Aminopeptidase
   Gly glu L + H2O <-> L-Glutamate + Glycine  (cytosol)
   Genes: k141_185_8

21. Aminopeptidase
   Gly-Met + H2O <-> Glycine + L-Methionine  (cytosol)
   Genes: k141_185_8

22. Gly-Cys aminopeptidase
   Gly-Cys + H2O <-> L-Cysteine + Glycine + H+  (cytosol)
   Genes: k141_185_8

23. Gly-Phe aminopeptidase
   Gly-Phe + H2O <-> Glycine + L-Phenylalanine + H+  (cytosol)
   Genes: k141_185_8

24. Gly-Try aminopeptidase
   Gly-Tyr + H2O <-> Glycine + L-Tyrosine + H+  (cytosol)
   Genes: k141_185_8

25. Threonine phosphotransferase
   O-Phospho-L-serine + L-Threonine -> L-Serine + L-Threonine O-3-phosphate  (cytosol)
   Genes: k141_33_29

26. Aminopeptidase
   Gly pro L C7H12N2O3 + H2O -> Glycine + H+ + L-Proline  (cytosol)
   Genes: k141_185_8

27. Proline oxidase (L-proline, NADP), EC 1.5.1.2
   Nicotinamide adenine dinucleotide phosphate + L-Proline -> 1-Pyrroline-5-carboxylate + 2 H+ + Nicotinamide adenine dinucleotide phosphate - reduced  (cytosol)
   Genes: k141_228_22

28. Aminopeptidase
   H2O + Proline-histidine-glutamine tripeptide -> L-Glutamate + L-Histidine + L-Proline  (cytosol)
   Genes: k141_185_8

29. Aminopeptidase
   H2O + Lysine-glutamine-glycine tripeptide -> L-Glutamate + Glycine + L-Lysine  (cytosol)
   Genes: k141_185_8

30. Aminopeptidase
   Glycine-glycine-glutamine tripeptide + H2O -> L-Glutamine + 2 Glycine  (cytosol)
   Genes: k141_185_8

31. Aminopeptidase
   H2O + Serine-glutamine-glycine tripeptide -> L-Glutamate + Glycine + L-Serine  (cytosol)
   Genes: k141_185_8

32. Aspartate-semialdehyde dehydrogenase
   4-Phospho-L-aspartate + Nicotinamide adenine dinucleotide phosphate - reduced + H+ <-> L-Aspartate 4-semialdehyde + Nicotinamide adenine dinucleotide phosphate + Phosphate  (cytosol)
   Genes: k141_185_57

33. Cystathionine gamma-lyase
   O-Acetyl-L-serine + L-Homocysteine -> Acetate + L-Cystathionine + H+  (cytosol)
   Genes: k141_2_88

34. 3-dehydroquinate synthase
   2-Dehydro-3-deoxy-D-arabino-heptonate 7-phosphate -> 3-Dehydroquinate + Phosphate  (cytosol)
   Genes: k141_33_39

35. Homocitrate synthase
   Acetyl-CoA + 2-Oxoglutarate + H2O + 2 H+ -> Coenzyme A + 2 Hydroxybutane 1 2 4 tricarboxylate C7H7O7  (cytosol)
   Genes: k141_172_141

36. L-Histidinol NAD oxidoreductase
   L-Histidinol + Nicotinamide adenine dinucleotide -> H+ + L-Histidinal + Nicotinamide adenine dinucleotide - reduced  (cytosol)
   Genes: k141_174_11

37. L-Histidinal NAD oxidoreductase
   H2O + L-Histidinal + Nicotinamide adenine dinucleotide -> 2 H+ + L-Histidine + Nicotinamide adenine dinucleotide - reduced  (cytosol)
   Genes: k141_174_11

38. 5-methyltetrahydropteroyltriglutamate methyltransferase
   S-Adenosyl-L-homocysteine + H+ + 5 Methyltetrahydropteroyltri L glutamate C25H36N8O12 <-> S-Adenosyl-L-methionine + Tetrahydropteroyltri L glutamate C24H34N8O12  (cytosol)
   Genes: k141_77_61

39. Phosphoribosyl-ATP pyrophosphatase
   H2O + 1-(5-Phosphoribosyl)-ATP -> Diphosphate + 1-(5-Phosphoribosyl)-AMP + H+  (cytosol)
   Genes: k141_174_5

40. 3-phosphoshikimate 1-carboxyvinyltransferase
   Phosphoenolpyruvate + Shikimate 5-phosphate <-> 5-O-(1-Carboxyvinyl)-3-phosphoshikimate + Phosphate  (cytosol)
   Genes: k141_58_91

41. 2 oxobutanoyl coa phosphotransacetylation
   2-Methylbutanoyl-CoA + Phosphate -> 2 methylbutanoyl p + Coenzyme A  (cytosol)
   Genes: k141_185_79

42. 2 methylbutanoyl p acyl kinase
   2 methylbutanoyl p + ADP -> 2 methyl butanoic acid + ATP  (cytosol)
   Genes: k141_185_80

43. PUTA3, EC 1.2.1.88, 1.5.1.12
   L-Glutamate 5-semialdehyde + H2O + Nicotinamide adenine dinucleotide -> L-Glutamate + 2 H+ + Nicotinamide adenine dinucleotide - reduced  (cytosol)
   Genes: k141_228_22

44. Phosphoserine:homoserine phosphotransferase
   L-Homoserine + O-Phospho-L-serine -> O-Phospho-L-homoserine + L-Serine  (cytosol)
   Genes: k141_33_29

Genes: k141_185_80, k141_77_5, k141_65_15, k141_91_49, k141_185_8, k141_185_57, k141_185_86, k141_172_98, k141_172_99, k141_2_88, k141_33_39, k141_172_141, k141_174_11, k141_77_61, k141_79_20, k141_174_5, k141_228_22, k141_58_91, k141_185_79, k141_33_29